A KEGG organism pathway
Organism: Gloeocapsa sp. PCC 7428 (Prokaryotes > Bacteria > Cyanobacteriota > Gloeocapsa)
Projected from a reference pathway through KEGG orthologs, so not all of it need apply to this organism.

## Reaction sequence 1
(1) Pyruvate => (S)-2-Acetolactate. (S)-2-Acetolactate + CO2 <=> 2 Pyruvate (R00226, EC 2.2.1.6). Catalysed by acetolactate synthase I/II/III large subunit: Glo7428_2019, Glo7428_3836; acetolactate synthase I/III small subunit: Glo7428_3266.
(2) (S)-2-Acetolactate <=> 3-Hydroxy-3-methyl-2-oxobutanoic acid (R05071, EC 1.1.1.86). Catalysed by ketol-acid reductoisomerase: Glo7428_4050.
(3) 3-Hydroxy-3-methyl-2-oxobutanoic acid => (R)-2,3-Dihydroxy-3-methylbutanoate. (R)-2,3-Dihydroxy-3-methylbutanoate + NADP+ <=> 3-Hydroxy-3-methyl-2-oxobutanoic acid + NADPH + H+ (R04440, EC 1.1.1.86). Catalysed by ketol-acid reductoisomerase: Glo7428_4050.
- Alternative to steps 2-3: (S)-2-Acetolactate => (R)-2,3-Dihydroxy-3-methylbutanoate. (R)-2,3-Dihydroxy-3-methylbutanoate + NADP+ <=> (S)-2-Acetolactate + NADPH + H+ (R04439, EC 1.1.1.86). Catalysed by ketol-acid reductoisomerase: Glo7428_4050.
(4) (R)-2,3-Dihydroxy-3-methylbutanoate => 3-Methyl-2-oxobutanoic acid. (R)-2,3-Dihydroxy-3-methylbutanoate <=> 3-Methyl-2-oxobutanoic acid + H2O (R04441, EC 4.2.1.9). Catalysed by dihydroxy-acid dehydratase: Glo7428_0185.
(5) 3-Methyl-2-oxobutanoic acid <=> L-Valine. L-Valine + 2-Oxoglutarate <=> 3-Methyl-2-oxobutanoic acid + L-Glutamate (R01214, EC 2.6.1.42). Catalysed by branched-chain amino acid aminotransferase: Glo7428_2782.
(6) New starting compound: 2-Oxobutanoate => (S)-2-Aceto-2-hydroxybutanoate. Pyruvate + 2-Oxobutanoate <=> (S)-2-Aceto-2-hydroxybutanoate + CO2 (R08648, EC 2.2.1.6). Catalysed by acetolactate synthase I/II/III large subunit: Glo7428_2019, Glo7428_3836; acetolactate synthase I/III small subunit: Glo7428_3266.
(7) (S)-2-Aceto-2-hydroxybutanoate <=> (R)-3-Hydroxy-3-methyl-2-oxopentanoate (R05069, EC 1.1.1.86). Catalysed by ketol-acid reductoisomerase: Glo7428_4050.
(8) (R)-3-Hydroxy-3-methyl-2-oxopentanoate => (R)-2,3-Dihydroxy-3-methylpentanoate. (R)-2,3-Dihydroxy-3-methylpentanoate + NADP+ <=> (R)-3-Hydroxy-3-methyl-2-oxopentanoate + NADPH + H+ (R05068, EC 1.1.1.86). Catalysed by ketol-acid reductoisomerase: Glo7428_4050.
(9) (R)-2,3-Dihydroxy-3-methylpentanoate => (S)-3-Methyl-2-oxopentanoic acid. (R)-2,3-Dihydroxy-3-methylpentanoate <=> (S)-3-Methyl-2-oxopentanoic acid + H2O (R05070, EC 4.2.1.9). Catalysed by dihydroxy-acid dehydratase: Glo7428_0185.
(10) (S)-3-Methyl-2-oxopentanoic acid <=> L-Isoleucine. L-Isoleucine + 2-Oxoglutarate <=> (S)-3-Methyl-2-oxopentanoic acid + L-Glutamate (R02199, EC 2.6.1.42). Catalysed by branched-chain amino acid aminotransferase: Glo7428_2782.

## Reaction sequence 2
(1) L-Aspartate => 4-Phospho-L-aspartate. ATP + L-Aspartate <=> ADP + 4-Phospho-L-aspartate (R00480, EC 2.7.2.4). Catalysed by aspartate kinase: Glo7428_0909.
(2) 4-Phospho-L-aspartate => L-Aspartate 4-semialdehyde. L-Aspartate 4-semialdehyde + Orthophosphate + NADP+ <=> 4-Phospho-L-aspartate + NADPH + H+ (R02291, EC 1.2.1.11). Catalysed by aspartate-semialdehyde dehydrogenase: Glo7428_0450.
(3) L-Aspartate 4-semialdehyde => (2S,4S)-4-Hydroxy-2,3,4,5-tetrahydrodipicolinate. L-Aspartate 4-semialdehyde + Pyruvate <=> (2S,4S)-4-Hydroxy-2,3,4,5-tetrahydrodipicolinate + H2O (R10147, EC 4.3.3.7). Catalysed by 4-hydroxy-tetrahydrodipicolinate synthase: Glo7428_0451.
(4) (2S,4S)-4-Hydroxy-2,3,4,5-tetrahydrodipicolinate => 2,3,4,5-Tetrahydrodipicolinate. 2,3,4,5-Tetrahydrodipicolinate + NAD+ + H2O <=> (2S,4S)-4-Hydroxy-2,3,4,5-tetrahydrodipicolinate + NADH + H+ (R04198, EC 1.17.1.8). Catalysed by 4-hydroxy-tetrahydrodipicolinate reductase: Glo7428_3110. Alternatively: 2,3,4,5-Tetrahydrodipicolinate + NADP+ + H2O <=> (2S,4S)-4-Hydroxy-2,3,4,5-tetrahydrodipicolinate + NADPH + H+ (R04199, EC 1.17.1.8). Catalysed by 4-hydroxy-tetrahydrodipicolinate reductase: Glo7428_3110.
(5) 2,3,4,5-Tetrahydrodipicolinate => LL-2,6-Diaminoheptanedioate. LL-2,6-Diaminoheptanedioate + 2-Oxoglutarate <=> 2,3,4,5-Tetrahydrodipicolinate + L-Glutamate + H2O (R07613, EC 2.6.1.83). Catalysed by LL-diaminopimelate aminotransferase: Glo7428_1914, Glo7428_2036.
(6) LL-2,6-Diaminoheptanedioate <=> meso-2,6-Diaminoheptanedioate (R02735, EC 5.1.1.7). Catalysed by diaminopimelate epimerase: Glo7428_1686.
(7) meso-2,6-Diaminoheptanedioate => L-Lysine. meso-2,6-Diaminoheptanedioate <=> L-Lysine + CO2 (R00451, EC 4.1.1.20). Catalysed by diaminopimelate decarboxylase: Glo7428_2707.

## Reaction sequence 3
(1) Glycerone phosphate <=> D-Glyceraldehyde 3-phosphate. D-Glyceraldehyde 3-phosphate <=> Glycerone phosphate (R01015, EC 5.3.1.1). Catalysed by triosephosphate isomerase (TIM): Glo7428_2243.
(2) D-Glyceraldehyde 3-phosphate <=> 3-Phospho-D-glyceroyl phosphate. D-Glyceraldehyde 3-phosphate + Orthophosphate + NAD+ <=> 3-Phospho-D-glyceroyl phosphate + NADH + H+ (R01061, EC 1.2.1.12, 1.2.1.59). Catalysed by glyceraldehyde 3-phosphate dehydrogenase (phosphorylating): Glo7428_0386; glyceraldehyde-3-phosphate dehydrogenase (NAD(P)+) (phosphorylating): Glo7428_3592. Alternatively: D-Glyceraldehyde 3-phosphate + Orthophosphate + NADP+ <=> 3-Phospho-D-glyceroyl phosphate + NADPH + H+ (R01063, EC 1.2.1.59). Catalysed by glyceraldehyde-3-phosphate dehydrogenase (NAD(P)+) (phosphorylating): Glo7428_3592.
(3) 3-Phospho-D-glyceroyl phosphate <=> 3-Phospho-D-glycerate. ATP + 3-Phospho-D-glycerate <=> ADP + 3-Phospho-D-glyceroyl phosphate (R01512, EC 2.7.2.3). Catalysed by phosphoglycerate kinase: Glo7428_4554.
(4) 3-Phospho-D-glycerate <=> 2-Phospho-D-glycerate. 2-Phospho-D-glycerate <=> 3-Phospho-D-glycerate (R01518, EC 5.4.2.12). Catalysed by 2,3-bisphosphoglycerate-independent phosphoglycerate mutase: Glo7428_0953.
(5) 2-Phospho-D-glycerate <=> Phosphoenolpyruvate. 2-Phospho-D-glycerate <=> Phosphoenolpyruvate + H2O (R00658, EC 4.2.1.11). Catalysed by enolase 1/2/3: Glo7428_2873.
(6) Phosphoenolpyruvate => Pyruvate. ATP + Pyruvate <=> ADP + Phosphoenolpyruvate (R00200, EC 2.7.1.40). Catalysed by pyruvate kinase: Glo7428_0560.

## Reaction sequence 4
(1) Chorismate => Anthranilate. Chorismate + Ammonia <=> Anthranilate + Pyruvate + H2O (R00985, EC 4.1.3.27). Catalysed by anthranilate synthase component I: Glo7428_0542; anthranilate synthase component II: Glo7428_0330. Alternatively: Chorismate + L-Glutamine <=> Anthranilate + Pyruvate + L-Glutamate (R00986, EC 4.1.3.27). Catalysed by anthranilate synthase component I: Glo7428_0542; anthranilate synthase component II: Glo7428_0330.
(2) Anthranilate => N-(5-Phospho-D-ribosyl)anthranilate. N-(5-Phospho-D-ribosyl)anthranilate + Diphosphate <=> Anthranilate + 5-Phospho-alpha-D-ribose 1-diphosphate (R01073, EC 2.4.2.18). Catalysed by anthranilate phosphoribosyltransferase: Glo7428_0440.
(3) N-(5-Phospho-D-ribosyl)anthranilate <=> 1-(2-Carboxyphenylamino)-1-deoxy-D-ribulose 5-phosphate (R03509, EC 5.3.1.24). Catalysed by phosphoribosylanthranilate isomerase: Glo7428_0155.
(4) 1-(2-Carboxyphenylamino)-1-deoxy-D-ribulose 5-phosphate => Indoleglycerol phosphate. 1-(2-Carboxyphenylamino)-1-deoxy-D-ribulose 5-phosphate <=> Indoleglycerol phosphate + CO2 + H2O (R03508, EC 4.1.1.48). Catalysed by indole-3-glycerol phosphate synthase: Glo7428_3188.
(5) Indoleglycerol phosphate => L-Tryptophan. L-Serine + Indoleglycerol phosphate <=> L-Tryptophan + D-Glyceraldehyde 3-phosphate + H2O (R02722, EC 4.2.1.20). Catalysed by tryptophan synthase alpha chain: Glo7428_3916; tryptophan synthase beta chain: Glo7428_1691; tryptophan synthase beta chain: Glo7428_1003.

## Reaction sequence 5
(1) L-Aspartate => 4-Phospho-L-aspartate. Reaction R00480 (Glo7428_0909), as in step 1 of reaction sequence 2.
(2) 4-Phospho-L-aspartate => L-Aspartate 4-semialdehyde. Reaction R02291 (Glo7428_0450), as in step 2 of reaction sequence 2.
(3) L-Aspartate 4-semialdehyde => L-Homoserine. L-Homoserine + NAD+ <=> L-Aspartate 4-semialdehyde + NADH + H+ (R01773, EC 1.1.1.3). Catalysed by homoserine dehydrogenase: Glo7428_2822. Alternatively: L-Homoserine + NADP+ <=> L-Aspartate 4-semialdehyde + NADPH + H+ (R01775, EC 1.1.1.3). Catalysed by homoserine dehydrogenase: Glo7428_2822.
(4) L-Homoserine => O-Phospho-L-homoserine. ATP + L-Homoserine <=> ADP + O-Phospho-L-homoserine (R01771, EC 2.7.1.39). Catalysed by homoserine kinase: Glo7428_1699.
(5) O-Phospho-L-homoserine => L-Threonine. O-Phospho-L-homoserine + H2O <=> L-Threonine + Orthophosphate (R01466, EC 4.2.3.1). Catalysed by threonine synthase: Glo7428_0131, Glo7428_0164.

## Reaction sequence 6
(1) L-Glutamate => N-Acetyl-L-glutamate. Acetyl-CoA + L-Glutamate <=> CoA + N-Acetyl-L-glutamate (R00259, EC 2.3.1.1). Catalysed by amino-acid N-acetyltransferase: Glo7428_0322; glutamate N-acetyltransferase / amino-acid N-acetyltransferase: Glo7428_4339.
(2) N-Acetyl-L-glutamate => N-Acetyl-L-glutamate 5-phosphate. ATP + N-Acetyl-L-glutamate <=> ADP + N-Acetyl-L-glutamate 5-phosphate (R02649, EC 2.7.2.8). Catalysed by acetylglutamate kinase: Glo7428_2922.
(3) N-Acetyl-L-glutamate 5-phosphate => N-Acetyl-L-glutamate 5-semialdehyde. N-Acetyl-L-glutamate 5-semialdehyde + Orthophosphate + NADP+ <=> N-Acetyl-L-glutamate 5-phosphate + NADPH + H+ (R03443, EC 1.2.1.38). Catalysed by N-acetyl-gamma-glutamyl-phosphate reductase: Glo7428_2872.
(4) N-Acetyl-L-glutamate 5-semialdehyde => N-Acetylornithine. N-Acetylornithine + 2-Oxoglutarate <=> N-Acetyl-L-glutamate 5-semialdehyde + L-Glutamate (R02283, EC 2.6.1.11). Catalysed by acetylornithine/N-succinyldiaminopimelate aminotransferase: Glo7428_0695.
(5) N-Acetylornithine => L-Ornithine. N-Acetylornithine + L-Glutamate <=> L-Ornithine + N-Acetyl-L-glutamate (R02282, EC 2.3.1.35). Catalysed by glutamate N-acetyltransferase / amino-acid N-acetyltransferase: Glo7428_4339.

## Reaction sequence 7
(1) D-Fructose 6-phosphate + D-Glyceraldehyde 3-phosphate <=> D-Erythrose 4-phosphate + D-Xylulose 5-phosphate (R01067, EC 2.2.1.1). Catalysed by transketolase: Glo7428_1373.
(2) D-Erythrose 4-phosphate + D-Fructose 6-phosphate <=> Sedoheptulose 7-phosphate + D-Glyceraldehyde 3-phosphate. Sedoheptulose 7-phosphate + D-Glyceraldehyde 3-phosphate <=> D-Erythrose 4-phosphate + D-Fructose 6-phosphate (R08575, EC 2.2.1.2). Catalysed by transaldolase: Glo7428_1632, Glo7428_4763.
(3) Sedoheptulose 7-phosphate + D-Glyceraldehyde 3-phosphate <=> D-Ribose 5-phosphate + D-Xylulose 5-phosphate (R01641, EC 2.2.1.1). Catalysed by transketolase: Glo7428_1373.
(4) D-Xylulose 5-phosphate <=> D-Ribulose 5-phosphate. D-Ribulose 5-phosphate <=> D-Xylulose 5-phosphate (R01529, EC 5.1.3.1). Catalysed by ribulose-phosphate 3-epimerase: Glo7428_2727.
(5) D-Ribulose 5-phosphate <=> D-Ribose 5-phosphate. D-Ribose 5-phosphate <=> D-Ribulose 5-phosphate (R01056, EC 5.3.1.6). Catalysed by ribose 5-phosphate isomerase A: Glo7428_4711.

## Reaction sequence 8
(1) Oxaloacetate + Acetyl-CoA => Citrate. Citrate + CoA <=> Acetyl-CoA + H2O + Oxaloacetate (R00351, EC 2.3.3.1, 2.3.3.5). Catalysed by citrate synthase: Glo7428_1192.
(2) Citrate => Isocitrate. Citrate <=> cis-Aconitate + H2O (R01325, EC 4.2.1.3). Catalysed by aconitate hydratase 2 / 2-methylisocitrate dehydratase: Glo7428_0079. Then: Isocitrate <=> cis-Aconitate + H2O (R01900, EC 4.2.1.3). Catalysed by aconitate hydratase 2 / 2-methylisocitrate dehydratase: Glo7428_0079. Alternatively: Citrate <=> Isocitrate (R01324, EC 4.2.1.3). Catalysed by aconitate hydratase 2 / 2-methylisocitrate dehydratase: Glo7428_0079.
(3) Isocitrate => 2-Oxoglutarate. Isocitrate + NADP+ <=> Oxalosuccinate + NADPH + H+ (R01899, EC 1.1.1.42). Catalysed by isocitrate dehydrogenase: Glo7428_3583. Then: Oxalosuccinate <=> 2-Oxoglutarate + CO2 (R00268, EC 1.1.1.42). Catalysed by isocitrate dehydrogenase: Glo7428_3583. Alternatively: Isocitrate + NADP+ <=> 2-Oxoglutarate + CO2 + NADPH + H+ (R00267, EC 1.1.1.42). Catalysed by isocitrate dehydrogenase: Glo7428_3583.

## Reaction sequence 9
(1) L-Glutamate => L-Glutamyl 5-phosphate. ATP + L-Glutamate <=> ADP + L-Glutamyl 5-phosphate (R00239, EC 2.7.2.11). Catalysed by glutamate 5-kinase: Glo7428_1077.
(2) L-Glutamyl 5-phosphate => L-Glutamate 5-semialdehyde. L-Glutamate 5-semialdehyde + Orthophosphate + NADP+ <=> L-Glutamyl 5-phosphate + NADPH + H+ (R03313, EC 1.2.1.41). Catalysed by glutamate-5-semialdehyde dehydrogenase: Glo7428_0045, Glo7428_3302.
(3) L-Glutamate 5-semialdehyde => (S)-1-Pyrroline-5-carboxylate. L-Glutamate 5-semialdehyde <=> (S)-1-Pyrroline-5-carboxylate + H2O (R03314). Non-enzymatic.
(4) (S)-1-Pyrroline-5-carboxylate => L-Proline. L-Proline + NADP+ <=> (S)-1-Pyrroline-5-carboxylate + NADPH + H+ (R01251, EC 1.5.1.2). Catalysed by pyrroline-5-carboxylate reductase: Glo7428_1475.

## Reaction sequence 10
(1) Carbamoyl phosphate + L-Ornithine => L-Citrulline. Carbamoyl phosphate + L-Ornithine <=> Orthophosphate + L-Citrulline (R01398, EC 2.1.3.3). Catalysed by ornithine carbamoyltransferase: Glo7428_1739.
(2) L-Citrulline + L-Aspartate => N-(L-Arginino)succinate. ATP + L-Citrulline + L-Aspartate <=> AMP + Diphosphate + N-(L-Arginino)succinate (R01954, EC 6.3.4.5). Catalysed by argininosuccinate synthase: Glo7428_2929.
(3) N-(L-Arginino)succinate => L-Arginine + Fumarate. N-(L-Arginino)succinate <=> Fumarate + L-Arginine (R01086, EC 4.3.2.1). Catalysed by argininosuccinate lyase: Glo7428_0834.

## Reaction sequence 11
(1) L-Serine => O-Acetyl-L-serine. L-Serine + Acetyl-CoA <=> O-Acetyl-L-serine + CoA (R00586, EC 2.3.1.30). Catalysed by serine O-acetyltransferase: Glo7428_4672.
(2) O-Acetyl-L-serine + Hydrogen sulfide => L-Cysteine. O-Acetyl-L-serine + Hydrogen sulfide <=> L-Cysteine + Acetate (R00897, EC 2.5.1.47). Catalysed by cysteine synthase: Glo7428_0994, Glo7428_3786.

## Reaction sequence 12 (genes listed for only part of it)
(1) 5-Phospho-alpha-D-ribose 1-diphosphate => 1-(5-Phospho-D-ribosyl)-ATP. 1-(5-Phospho-D-ribosyl)-ATP + Diphosphate <=> ATP + 5-Phospho-alpha-D-ribose 1-diphosphate (R01071, EC 2.4.2.17). Catalysed by ATP phosphoribosyltransferase: Glo7428_1878; ATP phosphoribosyltransferase regulatory subunit: Glo7428_2251.
(2) 1-(5-Phospho-D-ribosyl)-ATP => Phosphoribosyl-AMP. 1-(5-Phospho-D-ribosyl)-ATP + H2O <=> Phosphoribosyl-AMP + Diphosphate (R04035, EC 3.6.1.31). Catalysed by phosphoribosyl-AMP cyclohydrolase / phosphoribosyl-ATP pyrophosphohydrolase: phosphoribosyl-AMP cyclohydrolase (Glo7428_0774).
(3) Phosphoribosyl-AMP => 5-(5-Phospho-D-ribosylaminoformimino)-1-(5-phosphoribosyl)-imidazole-4-carboxamide. Phosphoribosyl-AMP + H2O <=> 5-(5-Phospho-D-ribosylaminoformimino)-1-(5-phosphoribosyl)-imidazole-4-carboxamide (R04037, EC 3.5.4.19). Catalysed by phosphoribosyl-AMP cyclohydrolase / phosphoribosyl-ATP pyrophosphohydrolase: phosphoribosyl-AMP cyclohydrolase.
(4) 5-(5-Phospho-D-ribosylaminoformimino)-1-(5-phosphoribosyl)-imidazole-4-carboxamide <=> N-(5'-Phospho-D-1'-ribulosylformimino)-5-amino-1-(5''-phospho-D-ribosyl)-4-imidazolecarboxamide (R04640, EC 5.3.1.16). Catalysed by phosphoribosylformimino-5-aminoimidazole carboxamide ribotide isomerase: Glo7428_4205.
(5) N-(5'-Phospho-D-1'-ribulosylformimino)-5-amino-1-(5''-phospho-D-ribosyl)-4-imidazolecarboxamide => D-erythro-1-(Imidazol-4-yl)glycerol 3-phosphate. N-(5'-Phospho-D-1'-ribulosylformimino)-5-amino-1-(5''-phospho-D-ribosyl)-4-imidazolecarboxamide + L-Glutamine <=> D-erythro-1-(Imidazol-4-yl)glycerol 3-phosphate + 1-(5'-Phosphoribosyl)-5-amino-4-imidazolecarboxamide + L-Glutamate (R04558, EC 4.3.2.10). Catalysed by imidazole glycerol-phosphate synthase subunit HisF: Glo7428_4226; imidazole glycerol-phosphate synthase subunit HisH: Glo7428_4302.
(6) D-erythro-1-(Imidazol-4-yl)glycerol 3-phosphate => 3-(Imidazol-4-yl)-2-oxopropyl phosphate. D-erythro-1-(Imidazol-4-yl)glycerol 3-phosphate <=> 3-(Imidazol-4-yl)-2-oxopropyl phosphate + H2O (R03457, EC 4.2.1.19). Catalysed by imidazoleglycerol-phosphate dehydratase: Glo7428_2210.
(7) 3-(Imidazol-4-yl)-2-oxopropyl phosphate => L-Histidinol phosphate. L-Histidinol phosphate + 2-Oxoglutarate <=> 3-(Imidazol-4-yl)-2-oxopropyl phosphate + L-Glutamate (R03243, EC 2.6.1.9). Catalysed by histidinol-phosphate aminotransferase: Glo7428_1532, Glo7428_3573.
(8) L-Histidinol phosphate => L-Histidinol. Reaction R03013. No gene is listed for this step.
(9) L-Histidinol => L-Histidinal. L-Histidinol + NAD+ <=> L-Histidinal + NADH + H+ (R03012, EC 1.1.1.23). Catalysed by histidinol dehydrogenase: Glo7428_3552.
(10) L-Histidinal => L-Histidine. L-Histidinal + H2O + NAD+ <=> L-Histidine + NADH + H+ (R01163, EC 1.1.1.23). Catalysed by histidinol dehydrogenase: Glo7428_3552.

## Reaction sequence 13 (genes listed for only part of it)
(1) Phosphoenolpyruvate + D-Erythrose 4-phosphate => 2-Dehydro-3-deoxy-D-arabino-heptonate 7-phosphate. Phosphoenolpyruvate + D-Erythrose 4-phosphate + H2O <=> 2-Dehydro-3-deoxy-D-arabino-heptonate 7-phosphate + Orthophosphate (R01826, EC 2.5.1.54). Catalysed by 3-deoxy-7-phosphoheptulonate synthase: Glo7428_2149; 3-deoxy-7-phosphoheptulonate synthase: Glo7428_1325, Glo7428_1460.
(2) 2-Dehydro-3-deoxy-D-arabino-heptonate 7-phosphate => 3-Dehydroquinate. 2-Dehydro-3-deoxy-D-arabino-heptonate 7-phosphate <=> 3-Dehydroquinate + Orthophosphate (R03083, EC 4.2.3.4). Catalysed by 3-dehydroquinate synthase: Glo7428_0587, Glo7428_1175.
(3) 3-Dehydroquinate => 3-Dehydroshikimate. 3-Dehydroquinate <=> 3-Dehydroshikimate + H2O (R03084, EC 4.2.1.10). Catalysed by 3-dehydroquinate dehydratase II: Glo7428_2941.
(4) 3-Dehydroshikimate => Shikimate. Reaction R02413. No gene is listed for this step.
(5) Shikimate => Shikimate 3-phosphate. ATP + Shikimate <=> ADP + Shikimate 3-phosphate (R02412, EC 2.7.1.71). Catalysed by shikimate kinase: Glo7428_2921.
(6) Shikimate 3-phosphate => 5-O-(1-Carboxyvinyl)-3-phosphoshikimate. Phosphoenolpyruvate + Shikimate 3-phosphate <=> Orthophosphate + 5-O-(1-Carboxyvinyl)-3-phosphoshikimate (R03460, EC 2.5.1.19). Catalysed by 3-phosphoshikimate 1-carboxyvinyltransferase: Glo7428_0717.
(7) 5-O-(1-Carboxyvinyl)-3-phosphoshikimate => Chorismate. 5-O-(1-Carboxyvinyl)-3-phosphoshikimate <=> Chorismate + Orthophosphate (R01714, EC 4.2.3.5). Catalysed by chorismate synthase: Glo7428_0338.

## Reaction sequence 14
(1) Chorismate <=> Prephenate (R01715, EC 5.4.99.5). Catalysed by chorismate mutase: Glo7428_0563.
(2) Prephenate => Phenylpyruvate. Prephenate <=> Phenylpyruvate + H2O + CO2 (R01373, EC 4.2.1.51). Catalysed by prephenate dehydratase: Glo7428_3748.
(3) Phenylpyruvate => L-Phenylalanine. L-Phenylalanine + 2-Oxoglutarate <=> Phenylpyruvate + L-Glutamate (R00694, EC 2.6.1.1, 2.6.1.9). Catalysed by aspartate aminotransferase: Glo7428_2154; histidinol-phosphate aminotransferase: Glo7428_1532, Glo7428_3573.

## Reaction sequence 15 (genes listed for only part of it)
(1) Pyruvate => (R)-2-Methylmalate. Reaction R07399. No gene is listed for this step.
(2) (R)-2-Methylmalate => 2-Methylmaleate. (R)-2-Methylmalate <=> 2-Methylmaleate + H2O (R03896, EC 4.2.1.35). Catalysed by 3-isopropylmalate/(R)-2-methylmalate dehydratase large subunit: Glo7428_2617; 3-isopropylmalate/(R)-2-methylmalate dehydratase small subunit: Glo7428_3405.
(3) 2-Methylmaleate => D-erythro-3-Methylmalate. 2-Methylmaleate + H2O <=> D-erythro-3-Methylmalate (R03898, EC 4.2.1.35). Catalysed by 3-isopropylmalate/(R)-2-methylmalate dehydratase large subunit: Glo7428_2617; 3-isopropylmalate/(R)-2-methylmalate dehydratase small subunit: Glo7428_3405.
(4) D-erythro-3-Methylmalate => 2-Oxobutanoate. 2-Oxobutanoate + CO2 + NADH + H+ <=> D-erythro-3-Methylmalate + NAD+ (R00994, EC 1.1.1.85). Catalysed by 3-isopropylmalate dehydrogenase: Glo7428_2644.

## Reaction sequence 16 (genes listed for only part of it)
(1) D-Ribulose 5-phosphate + Formaldehyde <=> D-arabino-Hex-3-ulose 6-phosphate. Reaction R05338. No gene is listed for this step.
(2) D-arabino-Hex-3-ulose 6-phosphate <=> D-Fructose 6-phosphate. Reaction R05339. No gene is listed for this step.
(3) D-Fructose 6-phosphate <=> D-Fructose 1,6-bisphosphate. ATP + D-Fructose 6-phosphate <=> ADP + D-Fructose 1,6-bisphosphate (R00756, EC 2.7.1.11). Catalysed by ATP-dependent phosphofructokinase / diphosphate-dependent phosphofructokinase: Glo7428_0421, Glo7428_4039.
(4) D-Fructose 1,6-bisphosphate <=> D-Glyceraldehyde 3-phosphate. D-Fructose 1,6-bisphosphate <=> Glycerone phosphate + D-Glyceraldehyde 3-phosphate (R01068, EC 4.1.2.13). Catalysed by fructose-bisphosphate aldolase, class I: Glo7428_4904; fructose-bisphosphate aldolase, class II: Glo7428_1625; fructose-bisphosphate aldolase, class I: Glo7428_2157.

## Further reactions
- N-Succinyl-2-L-amino-6-oxoheptanedioate => N-Succinyl-LL-2,6-diaminoheptanedioate. N-Succinyl-LL-2,6-diaminoheptanedioate + 2-Oxoglutarate <=> N-Succinyl-2-L-amino-6-oxoheptanedioate + L-Glutamate (R04475, EC 2.6.1.17). Catalysed by acetylornithine/N-succinyldiaminopimelate aminotransferase: Glo7428_0695.
- L-Homocysteine => L-Methionine. 5-Methyltetrahydrofolate + L-Homocysteine <=> Tetrahydrofolate + L-Methionine (R00946, EC 2.1.1.13). Catalysed by 5-methyltetrahydrofolate--homocysteine methyltransferase: Glo7428_2798.
- L-Threonine => 2-Oxobutanoate. L-Threonine <=> 2-Oxobutanoate + Ammonia (R00996, EC 4.3.1.19). Catalysed by threonine dehydratase: Glo7428_1729.
- L-Methionine => S-Adenosyl-L-methionine. Orthophosphate + Diphosphate + S-Adenosyl-L-methionine <=> ATP + L-Methionine + H2O (R00177, EC 2.5.1.6). Catalysed by S-adenosylmethionine synthetase: Glo7428_2064, Glo7428_3329.
- S-Adenosyl-L-homocysteine => S-Ribosyl-L-homocysteine. S-Adenosyl-L-homocysteine + H2O <=> S-Ribosyl-L-homocysteine + Adenine (R00194, EC 3.2.2.9). Catalysed by adenosylhomocysteine nucleosidase: Glo7428_4317.
- 3-Phospho-D-glycerate <=> 3-Phosphonooxypyruvate. 3-Phospho-D-glycerate + NAD+ <=> 3-Phosphonooxypyruvate + NADH + H+ (R01513, EC 1.1.1.95). Catalysed by D-3-phosphoglycerate dehydrogenase / 2-oxoglutarate reductase: Glo7428_0234.
- 3-(4-Hydroxyphenyl)pyruvate => L-Tyrosine. L-Tyrosine + 2-Oxoglutarate <=> 3-(4-Hydroxyphenyl)pyruvate + L-Glutamate (R00734, EC 2.6.1.1, 2.6.1.9). Catalysed by aspartate aminotransferase: Glo7428_2154; histidinol-phosphate aminotransferase: Glo7428_1532, Glo7428_3573.
- L-Arogenate => L-Phenylalanine. L-Arogenate <=> L-Phenylalanine + H2O + CO2 (R00691, EC 4.2.1.51). Catalysed by prephenate dehydratase: Glo7428_3748.
- D-Ribose 5-phosphate => 5-Phospho-alpha-D-ribose 1-diphosphate. ATP + D-Ribose 5-phosphate <=> AMP + 5-Phospho-alpha-D-ribose 1-diphosphate (R01049, EC 2.7.6.1). Catalysed by ribose-phosphate pyrophosphokinase: Glo7428_4719.
- 3-Methyl-2-oxobutanoic acid => alpha-Isopropylmalate. alpha-Isopropylmalate + CoA <=> Acetyl-CoA + 3-Methyl-2-oxobutanoic acid + H2O (R01213, EC 2.3.3.13). Catalysed by 2-isopropylmalate synthase: Glo7428_0855, Glo7428_2191.
- alpha-Isopropylmalate => (2R,3S)-3-Isopropylmalate. (2R,3S)-3-Isopropylmalate <=> alpha-Isopropylmalate (R10170, EC 4.2.1.33). Catalysed by 3-isopropylmalate/(R)-2-methylmalate dehydratase large subunit: Glo7428_2617; 3-isopropylmalate/(R)-2-methylmalate dehydratase small subunit: Glo7428_3405.
- (2R,3S)-3-Isopropylmalate => 4-Methyl-2-oxopentanoate. (2R,3S)-3-Isopropylmalate + NAD+ <=> 4-Methyl-2-oxopentanoate + CO2 + NADH + H+ (R10052, EC 1.1.1.85). Catalysed by 3-isopropylmalate dehydrogenase: Glo7428_2644.
- L-Aspartate <=> Oxaloacetate. L-Aspartate + 2-Oxoglutarate <=> Oxaloacetate + L-Glutamate (R00355, EC 2.6.1.1). Catalysed by aspartate aminotransferase: Glo7428_2154.
- L-Aspartate => L-Asparagine. ATP + L-Aspartate + L-Glutamine + H2O <=> AMP + Diphosphate + L-Asparagine + L-Glutamate (R00578, EC 6.3.5.4). Catalysed by asparagine synthase (glutamine-hydrolysing): Glo7428_3202.
- L-Glutamate => L-Glutamine. ATP + L-Glutamate + Ammonia <=> ADP + Orthophosphate + L-Glutamine (R00253, EC 6.3.1.2). Catalysed by glutamine synthetase: Glo7428_2478, Glo7428_3065.
- Glycine <=> L-Serine. 5,10-Methylenetetrahydrofolate + Glycine + H2O <=> Tetrahydrofolate + L-Serine (R00945, EC 2.1.2.1). Catalysed by glycine hydroxymethyltransferase: Glo7428_2937.
- L-Serine => Pyruvate. L-Serine <=> Pyruvate + Ammonia (R00220, EC 4.3.1.19). Catalysed by threonine dehydratase: Glo7428_1729.
- (S)-1-Pyrroline-5-carboxylate => L-Proline. L-Proline + NAD+ <=> (S)-1-Pyrroline-5-carboxylate + NADH + H+ (R01248, EC 1.5.1.2). Catalysed by pyrroline-5-carboxylate reductase: Glo7428_1475.
- O-Phospho-L-serine => L-Cysteine. O-Phospho-L-serine + Hydrogen sulfide <=> L-Cysteine + Orthophosphate (R07274, EC 2.5.1.47). Catalysed by cysteine synthase: Glo7428_0994, Glo7428_3786.
- L-Histidinol => L-Histidine. L-Histidinol + 2 NAD+ + H2O <=> L-Histidine + 2 NADH + 2 H+ (R01158, EC 1.1.1.23). Catalysed by histidinol dehydrogenase: Glo7428_3552.
- L-Leucine <=> 4-Methyl-2-oxopentanoate. L-Leucine + 2-Oxoglutarate <=> 4-Methyl-2-oxopentanoate + L-Glutamate (R01090, EC 2.6.1.42). Catalysed by branched-chain amino acid aminotransferase: Glo7428_2782.

This pathway is Biosynthesis of amino acids - Gloeocapsa sp. PCC 7428.
KEGG pathway glp01230
Class: Pathway map

This map presents a modular architecture of the biosynthesis pathways of twenty amino acids, which may be viewed as consisting of the core part and its extensions. The core part is the KEGG module for conversion of three-carbon compounds from glyceraldehyde-3P to pyruvate, together with the pathways around serine and glycine. This KEGG module is the most conserved one in the KEGG MODULE database and is found in almost all the completely sequenced genomes. The extensions are the pathways containing the reaction modules RM001, RM033, RM032, and RM002 for biosynthesis of branched-chain amino acids (left) and basic amino acids (bottom), and the pathways for biosynthesis of histidine and aromatic amino acids (top right). It is interesting to note that the so-called essential amino acids that cannot be synthesized in human and other organisms generally appear in these extensions. Furthermore, the bottom extension of basic amino acids appears to be most divergent containing multiple pathways for lysine biosynthesis and multiple gene sets for arginine biosynthesis.

## Modules complete in this genome
- Lysine biosynthesis, DAP aminotransferase pathway, aspartate => lysine (M00527)
- Valine/isoleucine biosynthesis, pyruvate => valine / 2-oxobutanoate => isoleucine (M00019)
- Cysteine biosynthesis, serine => cysteine (M00021)
- Tryptophan biosynthesis, chorismate => tryptophan (M00023)
- Ornithine biosynthesis, glutamate => ornithine (M00028)
- Citrate cycle, first carbon oxidation, oxaloacetate => 2-oxoglutarate (M00010)
- Glycolysis, core module involving three-carbon compounds (M00002)
- PRPP biosynthesis, ribose-5P => PRPP (M00005)
- Pentose phosphate pathway, non-oxidative phase, fructose-6P => ribose-5P (M00007)
- Proline biosynthesis, glutamate => proline (M00015)
- Threonine biosynthesis, aspartate => homoserine => threonine (M00018)
- Isoleucine biosynthesis, threonine => 2-oxobutanoate => isoleucine (M00570)
- Leucine biosynthesis, 2-oxoisovalerate => 2-oxoisocaproate (M00432)
- Arginine biosynthesis, ornithine => arginine (M00844)
